Pathway: Sulfur metabolism - Rhodothermus marinus SG0.5JP17-172
KEGG pathway rmg00920
Organism: Rhodothermus marinus SG0.5JP17-172 (Prokaryotes > Bacteria > Rhodothermota > Rhodothermus)
Genes are placed on KEGG's reference pathway by orthology. The organism may not use every step.
Class: Metabolism > Energy metabolism

Reactions:
- Sulfate <=> Adenylyl sulfate. ATP + Sulfate <=> Diphosphate + Adenylyl sulfate (R00529, EC 2.7.7.4). Catalysed by sulfate adenylyltransferase: Rhom172_1811.
- 3'-Phosphoadenylyl sulfate => Sulfite. Thioredoxin + 3'-Phosphoadenylyl sulfate <=> Thioredoxin disulfide + Sulfite + Adenosine 3',5'-bisphosphate (R02021, EC 1.8.4.8). Catalysed by phosphoadenosine phosphosulfate reductase: Rhom172_2355.
- 3'-Phosphoadenylyl sulfate => Adenylyl sulfate. 3'-Phosphoadenylyl sulfate + H2O <=> Adenylyl sulfate + Orthophosphate (R00508, EC 3.1.3.7). Catalysed by 3'(2'), 5'-bisphosphate nucleotidase: Rhom172_2419; bifunctional oligoribonuclease and PAP phosphatase NrnA: Rhom172_1073.
- O-Succinyl-L-homoserine + Hydrogen sulfide => Succinate + L-Homocysteine. O-Succinyl-L-homoserine + Hydrogen sulfide <=> L-Homocysteine + Succinate (R01288, EC 2.5.1.48). Catalysed by cystathionine gamma-synthase: Rhom172_0166, Rhom172_1119.
- Hydrogen sulfide => Polysulfide. n Hydrogen sulfide + n Quinone <=> Polysulfide + n Hydroquinone (R10152, EC 1.8.5.4). Catalysed by sulfide:quinone oxidoreductase: Rhom172_2591, Rhom172_2592.
- Thiosulfate => Sulfite. Thiosulfate + Cyanide ion <=> Sulfite + Thiocyanate (R01931, EC 2.8.1.1). Catalysed by thiosulfate/3-mercaptopyruvate sulfurtransferase: Rhom172_0170, Rhom172_1115, Rhom172_1883; thiosulfate sulfurtransferase: Rhom172_0245, Rhom172_0246.
